Organism: Homo sapiens
Category: Metabolic

Summary
A triglyceride (TG, triacylglycerol, TAG, or triacylglyceride) is an ester derived from glycerol and three fatty acids. Triglycerides are the main constituents of body fat in humans and other animals, as well as vegetable fat. They are also present in the blood to enable the bidirectional transference of adipose fat and blood glucose from the liver, and are a major component of human skin oils. (Wikipedia) De novo biosynthesis of triglycerides is also known as the phosphatidic acid pathway, and it is mainly associated with the liver and adipose tissue. All membrane-localized enzymes are coloured dark green in the image. First, dihydroxyacetone phosphate (or glycerone phosphate) from glycolysis is used by the cytosolic enzyme glycerol-3-phosphate dehydrogenase [NAD(+)] to synthesize sn-glycerol 3-phosphate. Second, the mitochondrial outer membrane enzyme glycerol-3-phosphate acyltransferase esterifies an acyl-group to the sn-1 position of sn-glycerol 3-phosphate to form 1-acyl-sn-glycerol 3-phosphate (lysophosphatidic acid or LPA). The next three steps are localized to the endoplasmic reticulum membrane. The enzyme 1-acyl-sn-glycerol-3-phosphate acyltransferase converts LPA into phosphatidic acid (1,2-diacyl-sn-glycerol 3-phosphate) by esterifying an acyl-group to the sn-2 position of the glycerol backbone. Next, magnesium-dependent phosphatidate phosphatase catalyzes the conversion of phosphatidic acid into diacylglycerol. Last, the enzyme diacylglycerol O-acyltransferase synthesizes triacylglycerol from diacylglycerol and a fatty acyl-CoA.

Proteins
Glycerol-3-phosphate acyltransferase 1, mitochondrial (GPAM, Q9HCL2); Glycerol-3-phosphate dehydrogenase [NAD(+)], cytoplasmic (GPD1, P21695); 1-acyl-sn-glycerol-3-phosphate acyltransferase alpha (AGPAT1, Q99943); Diacylglycerol O-acyltransferase 1 (DGAT1, O75907); Phosphatidate phosphatase LPIN1 (LPIN1, Q14693)

Metabolites
Coenzyme A; DG(19:0/i-22:0/0:0); Dihydroxyacetone phosphate; Glycerol 3-phosphate; Hydrogen Ion; Isodocosanoyl-CoA; Isopentadecanoyl-CoA; LPA(19:0/0:0); NAD; NADH; Nonadecanoyl-CoA; PA(19:0/i-22:0); Phosphate; TG(19:0/i-22:0/i-15:0); Water

Reactions
1. NADH + Dihydroxyacetone phosphate + Hydrogen Ion => NAD + Glycerol 3-phosphate; catalysed by Glycerol-3-phosphate dehydrogenase [NAD(+)], cytoplasmic (GPD1)
2. Nonadecanoyl-CoA + Glycerol 3-phosphate => Coenzyme A + LPA(19:0/0:0); catalysed by Glycerol-3-phosphate acyltransferase 1, mitochondrial (GPAM)
3. Isodocosanoyl-CoA + LPA(19:0/0:0) => Coenzyme A + PA(19:0/i-22:0); catalysed by 1-acyl-sn-glycerol-3-phosphate acyltransferase alpha (AGPAT1)
4. PA(19:0/i-22:0) + Water => DG(19:0/i-22:0/0:0) + Phosphate; catalysed by Phosphatidate phosphatase LPIN1 (LPIN1)
5. Isopentadecanoyl-CoA + DG(19:0/i-22:0/0:0) => Coenzyme A + TG(19:0/i-22:0/i-15:0); catalysed by Diacylglycerol O-acyltransferase 1 (DGAT1)

Linked pathways
Glycolysis via Dihydroxyacetone phosphate

References
PMID 18238778, PMID 21873652, PMID 16214399, PMID 8944226, PMID 24549054, PMID 7772607, PMID 14702039, PMID 17974005

Pathway: De Novo Triacylglycerol Biosynthesis TG(19:0/i-22:0/i-15:0) (SMP0033563, PW034465)